AGORA 1.03 Bacteroides ovatus ATCC 8483: Unassigned
Organism: Bacteroides ovatus ATCC 8483
4 reactions and 7 genes.

- H+ + Oxaloacetate → CO2 + pyruvate in the cytosol. Oxaloacetate Decarboxylase (EC 1.1.1.38, 1.1.1.40, 4.1.1.3), encoded by 411476.11.peg.3787 or (411476.11.peg.3796 and 411476.11.peg.3797 and 411476.11.peg.3798) or 411476.11.peg.4466.
- ATP + D-glycerate → 3-Phospho-D-glycerate + ADP + H+ in the cytosol. ATP:(R)-Glycerate 3-Phosphotransferase Ec:2.7.1.31, encoded by 411476.11.peg.754.
- Isocitrate + NADP+ ⇌ oxalatosuccinate(3-) + H+ + NADPH in the cytosol. Isocitrate:NADP+ Oxidoreductase (Decarboxylating) Ec:1.1.1.42, encoded by 411476.11.peg.2788.
- oxalatosuccinate(3-) + H+ → 2-Oxoglutarate + CO2 in the cytosol. Oxalosuccinate:NADP+ Oxidoreductase (Decarboxylating) Ec:1.1.1.42, encoded by 411476.11.peg.2788.